Naphthalene degradation in Staphylococcus aureus subsp aureus TCH70
Subsystem of AGORA2 Staphylococcus aureus subsp aureus TCH70, a genome-scale metabolic model of Staphylococcus aureus subsp aureus TCH70, version 2.01. It holds 3 reactions and 1 gene.

reaction | equation | compartment | EC | gene rule | PMID
salicylate,NADH:oxygen oxidoreductase | 4-Hydroxymethylsalicylate + 2 H+ + NADH + O2 → 4-Hydroxymethylcatechol + CO2 + H2O + NAD+ | cytosol | 1.14.13.1 | HMPREF0773_RS18340 | -
salicylate,NADH:oxygen oxidoreductase | 2 H+ + m-Cresotic acid + NADH + O2 → 4-Methylcatechol + CO2 + H2O + NAD+ | cytosol | 1.14.13.1 | HMPREF0773_RS18340 | -
salicylate,NADH:oxygen oxidoreductase | 3-Methylsalicylate + 2 H+ + NADH + O2 → 3-Methylcatechol + CO2 + H2O + NAD+ | cytosol | 1.14.13.1 | HMPREF0773_RS18340 | -